Glycolysis / Gluconeogenesis - Francisella philomiragia O#319-029
KEGG pathway fpi00010
Organism: Francisella philomiragia O#319-029 (Prokaryotes > Bacteria > other Gammaproteobacteria > Francisella)
Derived from the reference map by orthology, which does not show that the pathway is active here.
Class: Metabolism > Carbohydrate metabolism

Gluconeogenesis, oxaloacetate => fructose-6P (module M00003, complete in this genome):
1. Oxaloacetate => Phosphoenolpyruvate. ATP + Oxaloacetate <=> ADP + Phosphoenolpyruvate + CO2 (R00341, EC 4.1.1.49). Catalysed by phosphoenolpyruvate carboxykinase (ATP): BF30_472.
2. Phosphoenolpyruvate <=> 2-Phospho-D-glycerate. 2-Phospho-D-glycerate <=> Phosphoenolpyruvate + H2O (R00658, EC 4.2.1.11). Catalysed by enolase 1/2/3: eno (BF30_395), eno (BF30_165).
3. 2-Phospho-D-glycerate <=> 3-Phospho-D-glycerate (R01518, EC 5.4.2.12). Catalysed by 2,3-bisphosphoglycerate-independent phosphoglycerate mutase: gpmI (BF30_347).
4. 3-Phospho-D-glycerate <=> 3-Phospho-D-glyceroyl phosphate. ATP + 3-Phospho-D-glycerate <=> ADP + 3-Phospho-D-glyceroyl phosphate (R01512, EC 2.7.2.3). Catalysed by phosphoglycerate kinase: BF30_1612.
5. 3-Phospho-D-glyceroyl phosphate <=> D-Glyceraldehyde 3-phosphate. D-Glyceraldehyde 3-phosphate + Orthophosphate + NAD+ <=> 3-Phospho-D-glyceroyl phosphate + NADH + H+ (R01061, EC 1.2.1.12). Catalysed by glyceraldehyde 3-phosphate dehydrogenase (phosphorylating): gap (BF30_1611).
6. D-Glyceraldehyde 3-phosphate <=> Glycerone phosphate (R01015, EC 5.3.1.1). Catalysed by triosephosphate isomerase (TIM): tpiA (BF30_1208).
7. Glycerone phosphate + D-Glyceraldehyde 3-phosphate <=> D-Fructose 1,6-bisphosphate. D-Fructose 1,6-bisphosphate <=> Glycerone phosphate + D-Glyceraldehyde 3-phosphate (R01068, EC 4.1.2.13). Catalysed by fructose-bisphosphate aldolase, class II: fba (BF30_1614).
8. D-Fructose 1,6-bisphosphate => D-Fructose 6-phosphate. D-Fructose 1,6-bisphosphate + H2O <=> D-Fructose 6-phosphate + Orthophosphate (R00762, EC 3.1.3.11). Catalysed by fructose-1,6-bisphosphatase II: glpX (BF30_724).

Pyruvate oxidation, pyruvate => acetyl-CoA (module M00307, complete in this genome):
1. Pyruvate + Thiamin diphosphate => 2-(alpha-Hydroxyethyl)thiamine diphosphate. Pyruvate + Thiamin diphosphate <=> 2-(alpha-Hydroxyethyl)thiamine diphosphate + CO2 (R00014, EC 1.2.4.1). Catalysed by pyruvate dehydrogenase E1 component: aceE (BF30_1430).
2. 2-(alpha-Hydroxyethyl)thiamine diphosphate + Enzyme N6-(lipoyl)lysine <=> [Dihydrolipoyllysine-residue acetyltransferase] S-acetyldihydrolipoyllysine + Thiamin diphosphate (R03270, EC 1.2.4.1). Catalysed by pyruvate dehydrogenase E1 component: aceE.
3. [Dihydrolipoyllysine-residue acetyltransferase] S-acetyldihydrolipoyllysine <=> Acetyl-CoA + Enzyme N6-(dihydrolipoyl)lysine. Acetyl-CoA + Enzyme N6-(dihydrolipoyl)lysine <=> CoA + [Dihydrolipoyllysine-residue acetyltransferase] S-acetyldihydrolipoyllysine (R02569, EC 2.3.1.12). Catalysed by pyruvate dehydrogenase E2 component (dihydrolipoyllysine-residue acetyltransferase): aceF (BF30_1431).
  Alternative to steps 1-3: Pyruvate => Acetyl-CoA. Pyruvate + CoA + NAD+ <=> Acetyl-CoA + CO2 + NADH + H+ (R00209, EC 1.2.1.104). Catalysed by pyruvate dehydrogenase E1 component: aceE; dihydrolipoyl dehydrogenase: lpdA (BF30_1432); pyruvate dehydrogenase E2 component (dihydrolipoyllysine-residue acetyltransferase): aceF.
4. Enzyme N6-(dihydrolipoyl)lysine <=> Enzyme N6-(lipoyl)lysine. Enzyme N6-(dihydrolipoyl)lysine + NAD+ <=> Enzyme N6-(lipoyl)lysine + NADH + H+ (R07618, EC 1.8.1.4). Catalysed by dihydrolipoyl dehydrogenase: lpdA.

Glycolysis (Embden-Meyerhof pathway), glucose => pyruvate (module M00001, partly present):
1. alpha-D-Glucose => alpha-D-Glucose 6-phosphate. ATP + alpha-D-Glucose <=> ADP + alpha-D-Glucose 6-phosphate (R01786, EC 2.7.1.2). Catalysed by glucokinase: glk (BF30_572); glucokinase: BF30_398, BF30_60, BF30_399.
2. alpha-D-Glucose 6-phosphate <=> D-Fructose 6-phosphate (R13199, EC 5.3.1.9). Catalysed by glucose-6-phosphate isomerase: pgi (BF30_331).
3. D-Fructose 6-phosphate => D-Fructose 1,6-bisphosphate. Reaction R00756 or R05805. No gene is listed for this step.
4. D-Fructose 1,6-bisphosphate <=> Glycerone phosphate + D-Glyceraldehyde 3-phosphate. Reaction R01068 (fba), as in step 7 of module M00003.
5. Glycerone phosphate <=> D-Glyceraldehyde 3-phosphate. Reaction R01015 (tpiA), as in step 6 of module M00003.
6. D-Glyceraldehyde 3-phosphate <=> 3-Phospho-D-glyceroyl phosphate. Reaction R01061 (gap), as in step 5 of module M00003.
7. 3-Phospho-D-glyceroyl phosphate <=> 3-Phospho-D-glycerate. Reaction R01512 (BF30_1612), as in step 4 of module M00003.
8. 3-Phospho-D-glycerate <=> 2-Phospho-D-glycerate. Reaction R01518 (gpmI), as in step 3 of module M00003.
9. 2-Phospho-D-glycerate <=> Phosphoenolpyruvate. Reaction R00658 (eno), as in step 2 of module M00003.
10. Phosphoenolpyruvate => Pyruvate. ATP + Pyruvate <=> ADP + Phosphoenolpyruvate (R00200, EC 2.7.1.40). Catalysed by pyruvate kinase: pyk (BF30_1613).

Further reactions:
  alpha-D-Glucose <=> beta-D-Glucose (R01602, EC 5.1.3.3). Catalysed by aldose 1-epimerase: BF30_166.
  beta-D-Glucose => beta-D-Glucose 6-phosphate. ATP + beta-D-Glucose <=> ADP + beta-D-Glucose 6-phosphate (R01600, EC 2.7.1.2). Catalysed by glucokinase: glk; glucokinase: BF30_398, BF30_60, BF30_399.
  alpha-D-Glucose 6-phosphate <=> beta-D-Glucose 6-phosphate (R02739, EC 5.3.1.9). Catalysed by glucose-6-phosphate isomerase: pgi.
  alpha-D-Glucose 6-phosphate <=> beta-D-Fructose 6-phosphate (R02740, EC 5.3.1.9). Catalysed by glucose-6-phosphate isomerase: pgi.
  Pyruvate <=> Phosphoenolpyruvate. ATP + Pyruvate + Orthophosphate <=> AMP + Phosphoenolpyruvate + Diphosphate (R00206, EC 2.7.9.1). Catalysed by pyruvate, orthophosphate dikinase: ppdK (BF30_977).
  Acetate => Acetyl-CoA. ATP + Acetate + CoA <=> AMP + Diphosphate + Acetyl-CoA (R00235, EC 6.2.1.1). Catalysed by acetyl-CoA synthetase: acs (BF30_139).
  Ethanol <=> Acetaldehyde. Ethanol + NAD+ <=> Acetaldehyde + NADH + H+ (R00754, EC 1.1.1.1). Catalysed by S-(hydroxymethyl)glutathione dehydrogenase / alcohol dehydrogenase: BF30_619.
  D-Glucose 1-phosphate <=> alpha-D-Glucose 6-phosphate (R00959, EC 5.4.2.2). Catalysed by phosphoglucomutase: pgm (BF30_504).

Modules complete in this genome:
  Glycolysis, core module involving three-carbon compounds (M00002)
  Gluconeogenesis, oxaloacetate => fructose-6P (M00003)
  Pyruvate oxidation, pyruvate => acetyl-CoA (M00307)
